Butanoate metabolism in Oligella urethralis
Subsystem of 90245.4 (emmamglass/Bacterial_Pathogens_GENRE_Database), a genome-scale metabolic model of Oligella urethralis. It holds 3 reactions and 4 genes.
The model file names no subsystems; reactions are grouped by the subsystem or pathway that their identifiers have in BiGG, VMH, KEGG or MetaCyc, so a group may be only a fragment of its pathway.
The model names genes by KEGG entries, such as pgv:SL003B_3670. These are probably homologs, not this organism's own genes.

- Phosphate + Butyryl-CoA ⇌ Butanoylphosphate + CoA in the cytosol. Butanoyl-Coa:Phosphate Butanoyltransferase (EC 2.3.1.19), encoded by pgv:SL003B_3670.
- (R)-3-Hydroxybutanoyl-CoA ⇌ CoA + Poly-beta-hydroxybutyrate in the cytosol. Poly(R)-Hydroxyalkanoic Acid Synthase, Class I;Acyltransferases (EC 2.3.1.-), encoded by our:CEQ07_02920.
- Poly-beta-hydroxybutyrate + H2O ⇌ ((R)-3-Hydroxybutanoyl)(n-2) + (R)-3-((R)-3-Hydroxybutanoyloxy)butanoate + H+ in the cytosol. rxn06858 (EC 3.1.1.75), encoded by our:CEQ07_08075 or reh:H16_B2073.

Genes: pgv:SL003B_3670, our:CEQ07_08075, reh:H16_B2073, our:CEQ07_02920